Nitrogen metabolism - Selenomonas sp. TAMA-11512
KEGG pathway selm00910
Organism: Selenomonas sp. TAMA-11512 (Prokaryotes > Bacteria > other Bacillota > Selenomonas)
Derived from the reference map by orthology, which does not show that the pathway is active here.
Only part of this genome's gene assignments is listed here.
Class: Metabolism > Energy metabolism

[Dissimilatory nitrate reduction, nitrate => ammonia (module M00530, complete in this genome)]
1. Nitrate => Nitrite. Nitrite + Acceptor + H2O <=> Nitrate + Reduced acceptor (R00798, EC 1.7.99.-). Catalysed by nitrate reductase / nitrite oxidoreductase, alpha subunit: TAMA11512_15600; nitrate reductase / nitrite oxidoreductase, beta subunit: narH (TAMA11512_15590); nitrate reductase gamma subunit: narI (TAMA11512_15570). Alternatively: Nitrate + Hydroquinone <=> Nitrite + Quinone + H2O (R09497, EC 1.7.5.1). Catalysed by nitrate reductase / nitrite oxidoreductase, alpha subunit: TAMA11512_15600; nitrate reductase / nitrite oxidoreductase, beta subunit: narH; nitrate reductase gamma subunit: narI.
2. Nitrite => Ammonia. Ammonia + 2 H2O + 6 Ferricytochrome c <=> Nitrite + 6 Ferrocytochrome c + 6 H+ (R05712, EC 1.7.2.2). Catalysed by nitrite reductase (cytochrome c-552): TAMA11512_05690; cytochrome c nitrite reductase small subunit: nrfH (TAMA11512_05680).

[Further reactions]
* Carbamoyl phosphate => Carbamate. ATP + Carbamate <=> ADP + Carbamoyl phosphate (R01395, EC 2.7.2.2). Catalysed by carbamate kinase: arcC (TAMA11512_01960).
* Ammonia => L-Glutamine. ATP + L-Glutamate + Ammonia <=> ADP + Orthophosphate + L-Glutamine (R00253, EC 6.3.1.2). Catalysed by glutamine synthetase: TAMA11512_21180.
* L-Glutamate <=> Ammonia. L-Glutamate + NADP+ + H2O <=> 2-Oxoglutarate + Ammonia + NADPH + H+ (R00248, EC 1.4.1.13, 1.4.1.4). Catalysed by glutamate dehydrogenase (NADP+): gdhA (TAMA11512_03440); glutamate synthase (NADPH) small chain: TAMA11512_10080.
* L-Glutamine => L-Glutamate. 2 L-Glutamate + NADP+ <=> L-Glutamine + 2-Oxoglutarate + NADPH + H+ (R00114, EC 1.4.1.13). Catalysed by glutamate synthase (NADPH) small chain: TAMA11512_10080.
* CO2 => HCO3-. HCO3- + H+ <=> CO2 + H2O (R10092, EC 4.2.1.1). Catalysed by carbonic anhydrase: TAMA11512_14530.
* Hydroxylamine => Ammonia. Ammonia + NAD+ + H2O <=> Hydroxylamine + NADH + H+ (R00143, EC 1.7.99.1). Catalysed by hydroxylamine reductase: hcp (TAMA11512_20280).
* 2-Nitropropane => Nitrite. Ethylnitronate + Oxygen + Reduced FMN <=> Acetaldehyde + Nitrite + FMN + H2O (R00025, EC 1.13.12.16). Catalysed by nitronate monooxygenase: TAMA11512_18580.
* Nitrile => Ammonia. Nitrile + 2 H2O <=> Carboxylate + Ammonia (R00540, EC 3.5.5.1). Catalysed by nitrilase: TAMA11512_03830.

[Other genes on the map]
* TAMA11512_13480: NarK family nitrate\/nitrite MFS transporter [K02575]

[Modules complete in this genome]
* Dissimilatory nitrate reduction, nitrate => ammonia (M00530)
